# Fatty acid biosynthesis - Helicobacter pylori UM298
KEGG pathway hem00061
Organism: Helicobacter pylori UM298 (Prokaryotes > Bacteria > Campylobacterota > Helicobacter)
Derived from the reference map by orthology, which does not show that the pathway is active here.
Class: Metabolism > Lipid metabolism

## Fatty acid biosynthesis, elongation (module M00083, complete in this genome)
(1) Acetyl-[acyl-carrier protein] + Malonyl-[acyl-carrier protein] => Acetoacetyl-[acp]. Acetyl-[acyl-carrier protein] + Malonyl-[acyl-carrier protein] <=> Acetoacetyl-[acp] + CO2 + Acyl-carrier protein (R04355, EC 2.3.1.179). Catalysed by 3-oxoacyl-[acyl-carrier-protein] synthase II: K748_08110.
(2) Acetoacetyl-[acp] <=> (3R)-3-Hydroxybutanoyl-[acyl-carrier protein]. (3R)-3-Hydroxybutanoyl-[acyl-carrier protein] + NADP+ <=> Acetoacetyl-[acp] + NADPH + H+ (R04533, EC 1.1.1.100). Catalysed by 3-oxoacyl-[acyl-carrier protein] reductase: K748_08125.
(3) (3R)-3-Hydroxybutanoyl-[acyl-carrier protein] <=> But-2-enoyl-[acyl-carrier protein]. (3R)-3-Hydroxybutanoyl-[acyl-carrier protein] <=> But-2-enoyl-[acyl-carrier protein] + H2O (R04428, EC 4.2.1.59). Catalysed by 3-hydroxyacyl-[acyl-carrier-protein] dehydratase: K748_04100.
(4) But-2-enoyl-[acyl-carrier protein] <=> Butyryl-[acp]. Butyryl-[acp] + NAD+ <=> But-2-enoyl-[acyl-carrier protein] + NADH + H+ (R04429, EC 1.3.1.9). Catalysed by enoyl-[acyl-carrier protein] reductase I: K748_03130. Alternatively: Butyryl-[acp] + NADP+ <=> But-2-enoyl-[acyl-carrier protein] + NADPH + H+ (R04430, EC 1.3.1.10). Catalysed by enoyl-[acyl-carrier protein] reductase I: K748_03130.
(5) Butyryl-[acp] + Malonyl-[acyl-carrier protein] => 3-Oxohexanoyl-[acp]. Butyryl-[acp] + Malonyl-[acyl-carrier protein] <=> 3-Oxohexanoyl-[acp] + CO2 + Acyl-carrier protein (R04952, EC 2.3.1.179). Catalysed by 3-oxoacyl-[acyl-carrier-protein] synthase II: K748_08110.
(6) 3-Oxohexanoyl-[acp] <=> (3R)-3-Hydroxyhexanoyl-[acyl-carrier protein]. (3R)-3-Hydroxyhexanoyl-[acyl-carrier protein] + NADP+ <=> 3-Oxohexanoyl-[acp] + NADPH + H+ (R04953, EC 1.1.1.100). Catalysed by 3-oxoacyl-[acyl-carrier protein] reductase: K748_08125.
(7) (3R)-3-Hydroxyhexanoyl-[acyl-carrier protein] <=> trans-Hex-2-enoyl-[acp]. (3R)-3-Hydroxyhexanoyl-[acyl-carrier protein] <=> trans-Hex-2-enoyl-[acp] + H2O (R04954, EC 4.2.1.59). Catalysed by 3-hydroxyacyl-[acyl-carrier-protein] dehydratase: K748_04100.
(8) trans-Hex-2-enoyl-[acp] <=> Hexanoyl-[acp]. Hexanoyl-[acp] + NAD+ <=> trans-Hex-2-enoyl-[acp] + NADH + H+ (R04955, EC 1.3.1.9). Catalysed by enoyl-[acyl-carrier protein] reductase I: K748_03130. Alternatively: Hexanoyl-[acp] + NADP+ <=> trans-Hex-2-enoyl-[acp] + NADPH + H+ (R04956, EC 1.3.1.10). Catalysed by enoyl-[acyl-carrier protein] reductase I: K748_03130.
(9) Hexanoyl-[acp] + Malonyl-[acyl-carrier protein] => 3-Oxooctanoyl-[acp]. Hexanoyl-[acp] + Malonyl-[acyl-carrier protein] <=> 3-Oxooctanoyl-[acp] + CO2 + Acyl-carrier protein (R04957, EC 2.3.1.179). Catalysed by 3-oxoacyl-[acyl-carrier-protein] synthase II: K748_08110.
(10) 3-Oxooctanoyl-[acp] <=> (3R)-3-Hydroxyoctanoyl-[acyl-carrier protein]. (3R)-3-Hydroxyoctanoyl-[acyl-carrier protein] + NADP+ <=> 3-Oxooctanoyl-[acp] + NADPH + H+ (R04536, EC 1.1.1.100). Catalysed by 3-oxoacyl-[acyl-carrier protein] reductase: K748_08125.
(11) (3R)-3-Hydroxyoctanoyl-[acyl-carrier protein] <=> trans-Oct-2-enoyl-[acp]. (3R)-3-Hydroxyoctanoyl-[acyl-carrier protein] <=> trans-Oct-2-enoyl-[acp] + H2O (R04537, EC 4.2.1.59). Catalysed by 3-hydroxyacyl-[acyl-carrier-protein] dehydratase: K748_04100.
(12) trans-Oct-2-enoyl-[acp] <=> Octanoyl-[acp]. Octanoyl-[acp] + NAD+ <=> trans-Oct-2-enoyl-[acp] + NADH + H+ (R04958, EC 1.3.1.9). Catalysed by enoyl-[acyl-carrier protein] reductase I: K748_03130. Alternatively: Octanoyl-[acp] + NADP+ <=> trans-Oct-2-enoyl-[acp] + NADPH + H+ (R04959, EC 1.3.1.10). Catalysed by enoyl-[acyl-carrier protein] reductase I: K748_03130.
(13) Octanoyl-[acp] + Malonyl-[acyl-carrier protein] => 3-Oxodecanoyl-[acp]. Octanoyl-[acp] + Malonyl-[acyl-carrier protein] <=> 3-Oxodecanoyl-[acp] + CO2 + Acyl-carrier protein (R04960, EC 2.3.1.179). Catalysed by 3-oxoacyl-[acyl-carrier-protein] synthase II: K748_08110.
(14) 3-Oxodecanoyl-[acp] <=> (3R)-3-Hydroxydecanoyl-[acyl-carrier protein]. (3R)-3-Hydroxydecanoyl-[acyl-carrier protein] + NADP+ <=> 3-Oxodecanoyl-[acp] + NADPH (R04534, EC 1.1.1.100). Catalysed by 3-oxoacyl-[acyl-carrier protein] reductase: K748_08125.
(15) (3R)-3-Hydroxydecanoyl-[acyl-carrier protein] <=> trans-Dec-2-enoyl-[acp]. (3R)-3-Hydroxydecanoyl-[acyl-carrier protein] <=> trans-Dec-2-enoyl-[acp] + H2O (R04535, EC 4.2.1.59). Catalysed by 3-hydroxyacyl-[acyl-carrier-protein] dehydratase: K748_04100.
(16) trans-Dec-2-enoyl-[acp] <=> Decanoyl-[acp]. Decanoyl-[acp] + NAD+ <=> trans-Dec-2-enoyl-[acp] + NADH + H+ (R04961, EC 1.3.1.9). Catalysed by enoyl-[acyl-carrier protein] reductase I: K748_03130. Alternatively: Decanoyl-[acp] + NADP+ <=> trans-Dec-2-enoyl-[acp] + NADPH + H+ (R04962, EC 1.3.1.10). Catalysed by enoyl-[acyl-carrier protein] reductase I: K748_03130.
(17) Decanoyl-[acp] + Malonyl-[acyl-carrier protein] => 3-Oxododecanoyl-[acp]. Decanoyl-[acp] + Malonyl-[acyl-carrier protein] <=> 3-Oxododecanoyl-[acp] + CO2 + Acyl-carrier protein (R04963, EC 2.3.1.179). Catalysed by 3-oxoacyl-[acyl-carrier-protein] synthase II: K748_08110.
(18) 3-Oxododecanoyl-[acp] <=> (3R)-3-Hydroxydodecanoyl-[acyl-carrier protein]. (3R)-3-Hydroxydodecanoyl-[acyl-carrier protein] + NADP+ <=> 3-Oxododecanoyl-[acp] + NADPH + H+ (R04964, EC 1.1.1.100). Catalysed by 3-oxoacyl-[acyl-carrier protein] reductase: K748_08125.
(19) (3R)-3-Hydroxydodecanoyl-[acyl-carrier protein] <=> trans-Dodec-2-enoyl-[acp]. (3R)-3-Hydroxydodecanoyl-[acyl-carrier protein] <=> trans-Dodec-2-enoyl-[acp] + H2O (R04965, EC 4.2.1.59). Catalysed by 3-hydroxyacyl-[acyl-carrier-protein] dehydratase: K748_04100.
(20) trans-Dodec-2-enoyl-[acp] <=> Dodecanoyl-[acyl-carrier protein]. Dodecanoyl-[acyl-carrier protein] + NAD+ <=> trans-Dodec-2-enoyl-[acp] + NADH + H+ (R04724, EC 1.3.1.9). Catalysed by enoyl-[acyl-carrier protein] reductase I: K748_03130. Alternatively: Dodecanoyl-[acyl-carrier protein] + NADP+ <=> trans-Dodec-2-enoyl-[acp] + NADPH + H+ (R04725, EC 1.3.1.10). Catalysed by enoyl-[acyl-carrier protein] reductase I: K748_03130.
(21) Dodecanoyl-[acyl-carrier protein] + Malonyl-[acyl-carrier protein] => 3-Oxotetradecanoyl-[acp]. Dodecanoyl-[acyl-carrier protein] + Malonyl-[acyl-carrier protein] <=> 3-Oxotetradecanoyl-[acp] + CO2 + Acyl-carrier protein (R04726, EC 2.3.1.179). Catalysed by 3-oxoacyl-[acyl-carrier-protein] synthase II: K748_08110.
(22) 3-Oxotetradecanoyl-[acp] <=> (3R)-3-Hydroxytetradecanoyl-[acyl-carrier protein]. (3R)-3-Hydroxytetradecanoyl-[acyl-carrier protein] + NADP+ <=> 3-Oxotetradecanoyl-[acp] + NADPH + H+ (R04566, EC 1.1.1.100). Catalysed by 3-oxoacyl-[acyl-carrier protein] reductase: K748_08125.
(23) (3R)-3-Hydroxytetradecanoyl-[acyl-carrier protein] <=> trans-Tetradec-2-enoyl-[acp]. (3R)-3-Hydroxytetradecanoyl-[acyl-carrier protein] <=> trans-Tetradec-2-enoyl-[acp] + H2O (R04568, EC 4.2.1.59). Catalysed by 3-hydroxyacyl-[acyl-carrier-protein] dehydratase: K748_04100.
(24) trans-Tetradec-2-enoyl-[acp] <=> Tetradecanoyl-[acp]. Tetradecanoyl-[acp] + NAD+ <=> trans-Tetradec-2-enoyl-[acp] + NADH + H+ (R04966, EC 1.3.1.9). Catalysed by enoyl-[acyl-carrier protein] reductase I: K748_03130. Alternatively: Tetradecanoyl-[acp] + NADP+ <=> trans-Tetradec-2-enoyl-[acp] + NADPH + H+ (R04967, EC 1.3.1.10). Catalysed by enoyl-[acyl-carrier protein] reductase I: K748_03130.
(25) Tetradecanoyl-[acp] + Malonyl-[acyl-carrier protein] => 3-Oxohexadecanoyl-[acp]. Tetradecanoyl-[acp] + Malonyl-[acyl-carrier protein] <=> 3-Oxohexadecanoyl-[acp] + CO2 + Acyl-carrier protein (R04968, EC 2.3.1.179). Catalysed by 3-oxoacyl-[acyl-carrier-protein] synthase II: K748_08110.
(26) 3-Oxohexadecanoyl-[acp] <=> (3R)-3-Hydroxypalmitoyl-[acyl-carrier protein]. (3R)-3-Hydroxypalmitoyl-[acyl-carrier protein] + NADP+ <=> 3-Oxohexadecanoyl-[acp] + NADPH + H+ (R04543, EC 1.1.1.100). Catalysed by 3-oxoacyl-[acyl-carrier protein] reductase: K748_08125.
(27) (3R)-3-Hydroxypalmitoyl-[acyl-carrier protein] <=> trans-Hexadec-2-enoyl-[acp]. (3R)-3-Hydroxypalmitoyl-[acyl-carrier protein] <=> trans-Hexadec-2-enoyl-[acp] + H2O (R04544, EC 4.2.1.59). Catalysed by 3-hydroxyacyl-[acyl-carrier-protein] dehydratase: K748_04100.
(28) trans-Hexadec-2-enoyl-[acp] <=> Hexadecanoyl-[acp]. Hexadecanoyl-[acp] + NAD+ <=> trans-Hexadec-2-enoyl-[acp] + NADH + H+ (R04969, EC 1.3.1.9). Catalysed by enoyl-[acyl-carrier protein] reductase I: K748_03130. Alternatively: Hexadecanoyl-[acp] + NADP+ <=> trans-Hexadec-2-enoyl-[acp] + NADPH + H+ (R04970, EC 1.3.1.10). Catalysed by enoyl-[acyl-carrier protein] reductase I: K748_03130.

## Fatty acid biosynthesis, initiation (module M00082, complete in this genome)
(1) Acetyl-CoA <=> Malonyl-CoA. ATP + Acetyl-CoA + HCO3- <=> ADP + Orthophosphate + Malonyl-CoA (R00742, EC 6.4.1.2). Catalysed by acetyl-CoA carboxylase, biotin carboxylase subunit: K748_06875; acetyl-CoA carboxylase carboxyl transferase subunit alpha: K748_08105; acetyl-CoA carboxylase carboxyl transferase subunit beta: K748_07380; acetyl-CoA carboxylase biotin carboxyl carrier protein: K748_06880.
(2) Malonyl-CoA => Malonyl-[acyl-carrier protein]. Malonyl-CoA + Acyl-carrier protein <=> CoA + Malonyl-[acyl-carrier protein] (R01626, EC 2.3.1.39). Catalysed by [acyl-carrier-protein] S-malonyltransferase: K748_03505.
(3) From the substrate of step 1: Acetyl-CoA => Acetyl-[acyl-carrier protein]. Reaction R01624. No gene is listed for this step.
(4) Acetyl-[acyl-carrier protein] + Malonyl-[acyl-carrier protein] => Acetoacetyl-[acp]. Reaction R04355 (K748_08110), as in step 1 of module M00083.
Alternative to steps 3-4: Acetyl-CoA + Malonyl-[acyl-carrier protein] => Acetoacetyl-[acp]. Acetyl-CoA + Malonyl-[acyl-carrier protein] <=> Acetoacetyl-[acp] + CoA + CO2 (R10707, EC 2.3.1.180). Catalysed by 3-oxoacyl-[acyl-carrier-protein] synthase III: K748_03095.

## Further reactions
Acyl-[acyl-carrier protein] + Malonyl-[acyl-carrier protein] => 3-Oxoacyl-[acyl-carrier protein]. Acyl-[acyl-carrier protein] + Malonyl-[acyl-carrier protein] <=> 3-Oxoacyl-[acyl-carrier protein] + CO2 + Acyl-carrier protein (R02768, EC 2.3.1.179). Catalysed by 3-oxoacyl-[acyl-carrier-protein] synthase II: K748_08110.
3-Oxoacyl-[acyl-carrier protein] <=> (3R)-3-Hydroxyacyl-[acyl-carrier protein]. (3R)-3-Hydroxyacyl-[acyl-carrier protein] + NADP+ <=> 3-Oxoacyl-[acyl-carrier protein] + NADPH + H+ (R02767, EC 1.1.1.100). Catalysed by 3-oxoacyl-[acyl-carrier protein] reductase: K748_08125.
(3R)-3-Hydroxyacyl-[acyl-carrier protein] <=> trans-2,3-Dehydroacyl-[acyl-carrier protein]. (3R)-3-Hydroxyacyl-[acyl-carrier protein] <=> trans-2,3-Dehydroacyl-[acyl-carrier protein] + H2O (R10208, EC 4.2.1.59). Catalysed by 3-hydroxyacyl-[acyl-carrier-protein] dehydratase: K748_04100.
trans-2,3-Dehydroacyl-[acyl-carrier protein] <=> Acyl-[acyl-carrier protein]. Acyl-[acyl-carrier protein] + NAD+ <=> trans-2,3-Dehydroacyl-[acyl-carrier protein] + NADH + H+ (R01403, EC 1.3.1.9). Catalysed by enoyl-[acyl-carrier protein] reductase I: K748_03130.
trans-2,3-Dehydroacyl-[acyl-carrier protein] <=> Acyl-[acyl-carrier protein]. Acyl-[acyl-carrier protein] + NADP+ <=> trans-2,3-Dehydroacyl-[acyl-carrier protein] + NADPH + H+ (R01404, EC 1.3.1.10). Catalysed by enoyl-[acyl-carrier protein] reductase I: K748_03130.
Hexadecanoyl-[acp] + Malonyl-[acyl-carrier protein] => 3-Oxostearoyl-[acp]. Hexadecanoyl-[acp] + Malonyl-[acyl-carrier protein] <=> 3-Oxostearoyl-[acp] + Acyl-carrier protein + CO2 (R07762, EC 2.3.1.179). Catalysed by 3-oxoacyl-[acyl-carrier-protein] synthase II: K748_08110.
3-Oxostearoyl-[acp] <=> (3R)-3-Hydroxyoctadecanoyl-[acyl-carrier protein]. 3-Oxostearoyl-[acp] + NADPH + H+ <=> (3R)-3-Hydroxyoctadecanoyl-[acyl-carrier protein] + NADP+ (R07763, EC 1.1.1.100). Catalysed by 3-oxoacyl-[acyl-carrier protein] reductase: K748_08125.
(3R)-3-Hydroxyoctadecanoyl-[acyl-carrier protein] <=> (2E)-Octadecenoyl-[acp]. (3R)-3-Hydroxyoctadecanoyl-[acyl-carrier protein] <=> (2E)-Octadecenoyl-[acp] + H2O (R07764, EC 2.3.1.-, 4.2.1.-). Catalysed by 3-hydroxyacyl-[acyl-carrier-protein] dehydratase: K748_04100.
(2E)-Octadecenoyl-[acp] <=> Octadecanoyl-[acyl-carrier protein]. (2E)-Octadecenoyl-[acp] + NADH + H+ <=> Octadecanoyl-[acyl-carrier protein] + NAD+ (R07765, EC 1.3.1.9). Catalysed by enoyl-[acyl-carrier protein] reductase I: K748_03130.

## Other genes on the map
K748_08120: acyl carrier protein [K02078]

## Modules complete in this genome
Fatty acid biosynthesis, initiation (M00082)
Fatty acid biosynthesis, elongation (M00083)
